Cardiolipin Biosynthesis CL(14:1(9Z)/14:1(9Z)/16:0/18:1(11Z)) (SMP0009734, PW010592)

Organism: Saccharomyces cerevisiae
Category: Metabolite Pathway / Metabolic

Summary
The biosynthesis of cardiolipin (CL) begins in the endoplasmic reticulum. Glycerone phosphate interacts with an NADPH resulting in the release of NADP and glycerol 3-phosphate. Glycerol 3-phosphate reacts with glycerol-3-phosphate O-acyltransferase resulting in the release of 1-acyl-sn-glycerol 3-phosphate (lysophosphatidic acid or LysoPA). The resulting compound reacts with an acyl-CoA via lysophosphatidate acyltransferase, resulting in the release of a phosphatidic acid (PA or 1,2-diacyl-sn-glycerol 3-phosphate). Phosphatidic acid is transported to the mitochondrial outer membrane. Once in, it gets transported into the mitochondrial inner membrane. The phosphatidic acid reacts with cytidine triphosphate through a phosphatidate cytidyltransferase resulting in the release of a CDP-diacylglycerol (CDP-DG). The resulting compound reacts with a glycerol 3-phosphate through a CDP-diacylglycerol-glycerol-3-phosphate 3-phosphatidyltransferase resulting in the release of cytidine monophosphate and phosphatidylglycerophosphate (PGP). PGP reacts with phosphatidylglycerophosphatase GEP4 resulting in the release of phosphatidylglycerol (PG). PG reacts with a CDP-DG through a cardiolipin synthase resulting in the release of CL and cytidine monophosphate. Cardiolipin remodelling begins with the removal of an acyl chain to form 1-monolysocardiolipin (1-MLCL) via the lipase Cld1p. This is followed by the enzyme Taz1p transferring an acyl chain from a phospholipid (e.g. phosphatidylcholine) to reform cardiolipin.

Reactions and transport
1. Hydrogen Ion + Glycerone phosphate + NADPH => NADP + Glycerol 3-phosphate
2. (2E)-Hexadecenoyl-CoA + Glycerol 3-phosphate => Coenzyme A + 1-palmitoylglycerol 3-phosphate; catalyst: Glycerol-3-phosphate O-acyltransferase (GPT2, SCT1)
3. Palmityl-CoA + 1-palmitoylglycerol 3-phosphate => Coenzyme A + PA(14:1(9Z)/14:1(9Z)); catalyst: oleoyl-CoA: lysophosphatidate acyltransferase (LOA1, ALE1, TGL4, SLC1, TGL5)
4. Transport: PA(14:1(9Z)/14:1(9Z)) [Mitochondrial Outer Membrane] => PA(14:1(9Z)/14:1(9Z)) [Inner Membrane]; transporter: Ups1/Mdm35p heterodimer (UPS1, MDM35)
5. Transport: PA(14:1(9Z)/14:1(9Z)) [Endoplasmic Reticulum] => PA(14:1(9Z)/14:1(9Z)) [Mitochondrial Outer Membrane]; transporter: ERMES COMPLEX (MMM1, MDM12, MDM10, MDM34)
6. Cytidine triphosphate + Hydrogen Ion + PA(14:1(9Z)/14:1(9Z)) => CDP-DG(14:1(9Z)/14:1(9Z)) + Pyrophosphate; catalyst: Phosphatidate cytidylyltransferase (CDS1, TAM41); EC 2.7.7.41
7. CDP-DG(14:1(9Z)/14:1(9Z)) + Glycerol 3-phosphate => Cytidine monophosphate + PGP(16:0/16:0) + Hydrogen Ion; catalyst: CDP-diacylglycerol--glycerol-3-phosphate 3-phosphatidyltransferase (PGS1); EC 2.7.8.5
8. Water + PGP(16:0/16:0) => PG(16:0/16:0) + Phosphate; catalyst: Phosphatidylglycerophosphatase GEP4, mitochondrial (GEP4); EC 3.1.3.27
9. PG(16:0/16:0) + CDP-DG(16:0/18:1(11Z)) => Cytidine monophosphate + Hydrogen Ion + CL(14:1(9Z)/14:1(9Z)/16:0/18:1(11Z)); catalyst: Cardiolipin synthase (CMP-forming) (CRD1); EC 2.7.8.41
10. CL(14:1(9Z)/14:1(9Z)/16:0/18:1(11Z)) => CL(14:1(9Z)/14:1(9Z)/16:0/18:1(11Z)) (the change is not specified)
11. CL(14:1(9Z)/14:1(9Z)/16:0/18:1(11Z)) => 1-MLCL(0:0/14:1(9Z)/14:1(9Z)/16:0); catalyst: lipase Cldp1 (CENPK1137D_3078)
12. 1-MLCL(0:0/14:1(9Z)/14:1(9Z)/16:0) => 2-MLCL(14:1(9Z)/14:1(9Z)/16:0/0:0)
13. 2-MLCL(14:1(9Z)/14:1(9Z)/16:0/0:0) => 2-MLCL(14:1(9Z)/14:1(9Z)/16:0/0:0) (the change is not specified)
14. 2-MLCL(14:1(9Z)/14:1(9Z)/16:0/0:0) => CL(14:1(9Z)/14:1(9Z)/16:0/18:1(11Z)); catalyst: transacylase Taz1p (CENPK1137D_1833)

Proteins
Glycerol-3-phosphate O-acyltransferase 2 (GPT2, P36148); Glycerol-3-phosphate O-acyltransferase 1 (SCT1, P32784); acyl-CoA:lyso-phospholipid acyltransferase (ALE1, Q08548); Probable 1-acyl-sn-glycerol-3-phosphate acyltransferase (SLC1, P33333); Lipase 4 (TGL4, P36165); Lysophosphatidic acid:oleoyl-CoA acyltransferase 1 (LOA1, Q06508); Lipase 5 (TGL5, Q12043); CDP-diacylglycerol--glycerol-3-phosphate 3-phosphatidyltransferase (PGS1, P25578); Phosphatidate cytidylyltransferase, mitochondrial (TAM41, P53230); Phosphatidylglycerophosphatase GEP4, mitochondrial (GEP4, P38812); Protein UPS1, mitochondrial (UPS1, Q05776); Mitochondrial distribution and morphology protein 34 (MDM34, P53083); Phosphatidate cytidylyltransferase (CDS1, P38221); Mitochondrial distribution and morphology protein 35 (MDM35, O60200); Maintenance of mitochondrial morphology protein 1 (MMM1, P41800); Mitochondrial distribution and morphology protein 10 (MDM10, P18409); Mitochondrial distribution and morphology protein 12 (MDM12, Q92328); Cardiolipin synthase (CMP-forming) (CRD1, Q07560); lipase Cldp1 (CENPK1137D_3078, N1P9W4); transacylase Taz1p (CENPK1137D_1833, N1NWI7)

Metabolites
(2E)-Hexadecenoyl-CoA; 1-MLCL(0:0/14:1(9Z)/14:1(9Z)/16:0); 1-palmitoylglycerol 3-phosphate; 2-MLCL(14:1(9Z)/14:1(9Z)/16:0/0:0); CDP-DG(14:1(9Z)/14:1(9Z)); CDP-DG(16:0/18:1(11Z)); CL(14:1(9Z)/14:1(9Z)/16:0/18:1(11Z)); Coenzyme A; Cytidine monophosphate; Cytidine triphosphate; Glycerol 3-phosphate; Glycerone phosphate; Hydrogen Ion; NADP; NADPH; PA(14:1(9Z)/14:1(9Z)); PG(16:0/16:0); PGP(16:0/16:0); Palmityl-CoA; Phosphate; Pyrophosphate; Water

References
PMID 8196651, PMID 7961476, PMID 15210723, PMID 7476212, PMID 8789261, PMID 9169874, PMID 11544256, PMID 8196765, PMID 24374639, PMID 7608137, PMID 1332308, PMID 8972579, PMID 8203164